# Pentose phosphate pathway - Yersinia pseudotuberculosis MD67
KEGG pathway ypu00030
Organism: Yersinia pseudotuberculosis MD67 (Prokaryotes > Bacteria > Enterobacteria > Yersinia)
The steps and any description are KEGG's general ones. This genome's genes are matched to them by orthology.
Class: Metabolism > Carbohydrate metabolism

Pentose phosphate pathway (Pentose phosphate cycle) (module M00004, complete in this genome):
1) beta-D-Glucose 6-phosphate => D-Glucono-1,5-lactone 6-phosphate. beta-D-Glucose 6-phosphate + NADP+ <=> D-Glucono-1,5-lactone 6-phosphate + NADPH + H+ (R02736, EC 1.1.1.363, 1.1.1.49). Catalysed by glucose-6-phosphate 1-dehydrogenase: zwf (BZ21_1328). Alternatively: beta-D-Glucose 6-phosphate + NAD+ <=> D-Glucono-1,5-lactone 6-phosphate + NADH + H+ (R10907, EC 1.1.1.363). Catalysed by glucose-6-phosphate 1-dehydrogenase: zwf.
2) D-Glucono-1,5-lactone 6-phosphate => 6-Phospho-D-gluconate. D-Glucono-1,5-lactone 6-phosphate + H2O <=> 6-Phospho-D-gluconate (R02035, EC 3.1.1.31). Catalysed by 6-phosphogluconolactonase: BZ21_442.
3) 6-Phospho-D-gluconate => D-Ribulose 5-phosphate. 6-Phospho-D-gluconate + NADP+ <=> D-Ribulose 5-phosphate + CO2 + NADPH + H+ (R01528, EC 1.1.1.44). Catalysed by 6-phosphogluconate dehydrogenase: gnd (BZ21_891). Alternatively: 6-Phospho-D-gluconate + NAD+ <=> D-Ribulose 5-phosphate + CO2 + NADH + H+ (R10221, EC 1.1.1.343). Catalysed by 6-phosphogluconate dehydrogenase: gnd.
4) D-Ribulose 5-phosphate <=> D-Xylulose 5-phosphate (R01529, EC 5.1.3.1). Catalysed by ribulose-phosphate 3-epimerase: rpe (BZ21_3079).
5) From the product of step 3: D-Ribulose 5-phosphate <=> D-Ribose 5-phosphate. D-Ribose 5-phosphate <=> D-Ribulose 5-phosphate (R01056, EC 5.3.1.6). Catalysed by ribose 5-phosphate isomerase A: rpiA (BZ21_2475); ribose 5-phosphate isomerase B: rpiB (BZ21_4161).
6) D-Ribose 5-phosphate + D-Xylulose 5-phosphate <=> Sedoheptulose 7-phosphate + D-Glyceraldehyde 3-phosphate. Sedoheptulose 7-phosphate + D-Glyceraldehyde 3-phosphate <=> D-Ribose 5-phosphate + D-Xylulose 5-phosphate (R01641, EC 2.2.1.1). Catalysed by transketolase: BZ21_19, BZ21_20, tkt (BZ21_2483).
7) Sedoheptulose 7-phosphate + D-Glyceraldehyde 3-phosphate <=> D-Erythrose 4-phosphate + D-Fructose 6-phosphate (R08575, EC 2.2.1.2). Catalysed by transaldolase: tal (BZ21_3989).
8) D-Erythrose 4-phosphate + D-Xylulose 5-phosphate <=> D-Fructose 6-phosphate + D-Glyceraldehyde 3-phosphate. D-Fructose 6-phosphate + D-Glyceraldehyde 3-phosphate <=> D-Erythrose 4-phosphate + D-Xylulose 5-phosphate (R01067, EC 2.2.1.1). Catalysed by transketolase: BZ21_19, BZ21_20, tkt.
9) D-Fructose 6-phosphate <=> alpha-D-Glucose 6-phosphate. alpha-D-Glucose 6-phosphate <=> D-Fructose 6-phosphate (R13199, EC 5.3.1.9). Catalysed by glucose-6-phosphate isomerase: pgi (BZ21_2971).
10) alpha-D-Glucose 6-phosphate <=> beta-D-Glucose 6-phosphate (R02739, EC 5.3.1.9). Catalysed by glucose-6-phosphate isomerase: pgi.

Entner-Doudoroff pathway, glucose-6P => glyceraldehyde-3P + pyruvate (module M00008, complete in this genome):
1) beta-D-Glucose 6-phosphate => D-Glucono-1,5-lactone 6-phosphate. Reaction R02736 (zwf), as in step 1 of module M00004.
2) D-Glucono-1,5-lactone 6-phosphate => 6-Phospho-D-gluconate. Reaction R02035 (BZ21_442), as in step 2 of module M00004.
3) 6-Phospho-D-gluconate => 2-Dehydro-3-deoxy-6-phospho-D-gluconate. 6-Phospho-D-gluconate <=> 2-Dehydro-3-deoxy-6-phospho-D-gluconate + H2O (R02036, EC 4.2.1.12). Catalysed by phosphogluconate dehydratase: edd (BZ21_1861).
4) 2-Dehydro-3-deoxy-6-phospho-D-gluconate <=> D-Glyceraldehyde 3-phosphate + Pyruvate (R05605, EC 4.1.2.14). Catalysed by 2-dehydro-3-deoxyphosphogluconate aldolase / (4S)-4-hydroxy-2-oxoglutarate aldolase: eda (BZ21_1330).

Formaldehyde assimilation, ribulose monophosphate pathway (module M00345, partly present):
1) D-Ribulose 5-phosphate + Formaldehyde <=> D-arabino-Hex-3-ulose 6-phosphate. Reaction R05338. No gene is listed for this step.
2) D-arabino-Hex-3-ulose 6-phosphate <=> D-Fructose 6-phosphate. Reaction R05339. No gene is listed for this step.
3) D-Fructose 6-phosphate => D-Fructose 1,6-bisphosphate. ATP + D-Fructose 6-phosphate <=> ADP + D-Fructose 1,6-bisphosphate (R00756, EC 2.7.1.11). Catalysed by 6-phosphofructokinase 1: pfkA (BZ21_3416).
4) D-Fructose 1,6-bisphosphate <=> D-Glyceraldehyde 3-phosphate. D-Fructose 1,6-bisphosphate <=> Glycerone phosphate + D-Glyceraldehyde 3-phosphate (R01068, EC 4.1.2.13). Catalysed by fructose-bisphosphate aldolase, class II: fbaA (BZ21_2480), BZ21_3140.

Further reactions:
* D-Ribose 5-phosphate <=> 5-Phospho-alpha-D-ribose 1-diphosphate. ATP + D-Ribose 5-phosphate <=> AMP + 5-Phospho-alpha-D-ribose 1-diphosphate (R01049, EC 2.7.6.1). Catalysed by ribose-phosphate pyrophosphokinase: prs (BZ21_1279).
* 2-Dehydro-3-deoxy-D-gluconate => 2-Dehydro-3-deoxy-6-phospho-D-gluconate. ATP + 2-Dehydro-3-deoxy-D-gluconate <=> ADP + 2-Dehydro-3-deoxy-6-phospho-D-gluconate (R01541, EC 2.7.1.45). Catalysed by 2-dehydro-3-deoxygluconokinase: BZ21_3183.
* D-Fructose 1,6-bisphosphate => D-Fructose 6-phosphate. D-Fructose 1,6-bisphosphate + H2O <=> D-Fructose 6-phosphate + Orthophosphate (R00762, EC 3.1.3.11). Catalysed by fructose-1,6-bisphosphatase II: glpX (BZ21_3428); fructose-1,6-bisphosphatase I: BZ21_3830.
* alpha-D-Glucose 6-phosphate <=> beta-D-Fructose 6-phosphate (R02740, EC 5.3.1.9). Catalysed by glucose-6-phosphate isomerase: pgi.
* D-Gluconic acid => 6-Phospho-D-gluconate. ATP + D-Gluconic acid <=> ADP + 6-Phospho-D-gluconate (R01737, EC 2.7.1.12). Catalysed by gluconokinase: BZ21_1868, BZ21_3133.
* D-Gluconic acid <=> 2-Keto-D-gluconic acid. D-Gluconic acid + NADP+ <=> 2-Keto-D-gluconic acid + NADPH + H+ (R01739, EC 1.1.1.215). Catalysed by glyoxylate/hydroxypyruvate/2-ketogluconate reductase: BZ21_3267.
* D-Ribose <=> D-Ribose 5-phosphate. ATP + D-Ribose <=> ADP + D-Ribose 5-phosphate (R01051, EC 2.7.1.15). Catalysed by ribokinase: BZ21_2936, rbsK (BZ21_3347).
* alpha-D-Ribose 1-phosphate <=> D-Ribose 5-phosphate (R01057, EC 5.4.2.2, 5.4.2.7). Catalysed by phosphoglucomutase: pgm (BZ21_2228); phosphopentomutase: deoB (BZ21_3963).
* 2-Deoxy-D-ribose 1-phosphate <=> 2-Deoxy-D-ribose 5-phosphate (R02749, EC 5.4.2.7). Catalysed by phosphopentomutase: deoB.
* 2-Deoxy-D-ribose 5-phosphate <=> D-Glyceraldehyde 3-phosphate. 2-Deoxy-D-ribose 5-phosphate <=> D-Glyceraldehyde 3-phosphate + Acetaldehyde (R01066, EC 4.1.2.4). Catalysed by deoxyribose-phosphate aldolase: deoC (BZ21_2935), deoC (BZ21_3961), deoC (BZ21_630).
* Deoxyribose <=> 2-Deoxy-D-ribose 5-phosphate. 2-Deoxy-D-ribose 5-phosphate + ADP <=> Deoxyribose + ATP (R02750, EC 2.7.1.15). Catalysed by ribokinase: BZ21_2936, rbsK.
* D-Ribose 1,5-bisphosphate => 5-Phospho-alpha-D-ribose 1-diphosphate. D-Ribose 1,5-bisphosphate + ATP <=> 5-Phospho-alpha-D-ribose 1-diphosphate + ADP (R06836, EC 2.7.4.23). Catalysed by ribose 1,5-bisphosphokinase: phnN (BZ21_3885).

Modules complete in this genome:
* Glucuronate degradation, glucuronate => pyruvate + glyceraldehyde-3P (M00061)
* Pentose phosphate pathway (Pentose phosphate cycle) (M00004)
* PRPP biosynthesis, ribose-5P => PRPP (M00005)
* Pentose phosphate pathway, oxidative phase, glucose-6P => ribulose-5P (M00006)
* Pentose phosphate pathway, non-oxidative phase, fructose-6P => ribose-5P (M00007)
* Entner-Doudoroff pathway, glucose-6P => glyceraldehyde-3P + pyruvate (M00008)
* Galacturonate degradation, bacteria, galacturonate => pyruvate + glyceraldehyde-3P (M00631)
